Pathway: Metabolic pathways - Methylobacterium currus (part 3 of 10)
KEGG pathway mee01100
Organism: Methylobacterium currus (Prokaryotes > Bacteria > Alphaproteobacteria > Methylobacterium)
Derived from the reference map by orthology, which does not show that the pathway is active here.

Adenine ribonucleotide degradation, AMP => Urate (module M00958, complete in this genome):
(4) Adenosine <=> Inosine. Adenosine + H2O <=> Inosine + Ammonia (R01560, EC 3.5.4.4). Catalysed by purine-nucleoside/S-methyl-5'-thioadenosine phosphorylase / adenosine deaminase: pgeF (DA075_08800).
(5) Inosine <=> Hypoxanthine. Inosine + Orthophosphate <=> Hypoxanthine + alpha-D-Ribose 1-phosphate (R01863, EC 2.4.2.1). Catalysed by purine-nucleoside phosphorylase: DA075_19725; purine-nucleoside/S-methyl-5'-thioadenosine phosphorylase / adenosine deaminase: pgeF.
(6) Hypoxanthine <=> Xanthine. Hypoxanthine + NAD+ + H2O <=> Xanthine + NADH + H+ (R01768, EC 1.17.1.4). Catalysed by xanthine dehydrogenase YagR molybdenum-binding subunit: DA075_01325, DA075_03315, DA075_29020; xanthine dehydrogenase YagS FAD-binding subunit: DA075_01330, DA075_03320, DA075_29025; xanthine dehydrogenase YagT iron-sulfur-binding subunit: DA075_01335, DA075_03325, DA075_29030.
(7) Xanthine <=> Urate. Xanthine + NAD+ + H2O <=> Urate + NADH + H+ (R02103, EC 1.17.1.4). Catalysed by xanthine dehydrogenase YagR molybdenum-binding subunit: DA075_01325, DA075_03315, DA075_29020; xanthine dehydrogenase YagS FAD-binding subunit: DA075_01330, DA075_03320, DA075_29025; xanthine dehydrogenase YagT iron-sulfur-binding subunit: DA075_01335, DA075_03325, DA075_29030.

Spirilloxanthin biosynthesis, bacteria, lycopene => spirilloxanthin (module M01039, complete in this genome):
(1) Lycopene <=> 1-Hydroxy-1,2-dihydrolycopene. Lycopene + H2O <=> 1-Hydroxy-1,2-dihydrolycopene (R07519, EC 4.2.1.131). Catalysed by carotenoid 1,2-hydratase: DA075_03935.
(2) 1-Hydroxy-1,2-dihydrolycopene <=> 3,4-Dehydrorhodopin. 1-Hydroxy-1,2-dihydrolycopene + Acceptor <=> 3,4-Dehydrorhodopin + Reduced acceptor (R07520, EC 1.3.99.27). Catalysed by 1-hydroxycarotenoid 3,4-desaturase: DA075_03940.
(3) 3,4-Dehydrorhodopin <=> Anhydrorhodovibrin. 3,4-Dehydrorhodopin + S-Adenosyl-L-methionine <=> Anhydrorhodovibrin + S-Adenosyl-L-homocysteine (R07521, EC 2.1.1.210). Catalysed by demethylspheroidene O-methyltransferase: DA075_03950.
(4) Anhydrorhodovibrin <=> Rhodovibrin. Anhydrorhodovibrin + H2O <=> Rhodovibrin (R07522, EC 4.2.1.131). Catalysed by carotenoid 1,2-hydratase: DA075_03935.
(5) Rhodovibrin <=> Hydroxyspirilloxanthin (R07523, EC 1.3.99.27). Catalysed by 1-hydroxycarotenoid 3,4-desaturase: DA075_03940.
(6) Hydroxyspirilloxanthin <=> Spirilloxanthin. Hydroxyspirilloxanthin + S-Adenosyl-L-methionine <=> Spirilloxanthin + S-Adenosyl-L-homocysteine (R07524, EC 2.1.1.210). Catalysed by demethylspheroidene O-methyltransferase: DA075_03950.

Guanine ribonucleotide biosynthesis, IMP => GDP,GTP (module M00050, complete in this genome):
(1) IMP <=> Xanthosine 5'-phosphate. IMP + NAD+ + H2O <=> Xanthosine 5'-phosphate + NADH + H+ (R01130, EC 1.1.1.205). Catalysed by IMP dehydrogenase: DA075_25740.
(2) Xanthosine 5'-phosphate <=> GMP. ATP + Xanthosine 5'-phosphate + Ammonia <=> AMP + Diphosphate + GMP (R01230, EC 6.3.5.2). Catalysed by GMP synthase (glutamine-hydrolysing): DA075_15325, DA075_18225, DA075_20360, DA075_26300, DA075_31765. Alternatively: ATP + Xanthosine 5'-phosphate + L-Glutamine + H2O <=> AMP + Diphosphate + GMP + L-Glutamate (R01231, EC 6.3.5.2). Catalysed by GMP synthase (glutamine-hydrolysing): DA075_15325, DA075_18225, DA075_20360, DA075_26300, DA075_31765.
(3) GMP <=> GDP. ATP + GMP <=> ADP + GDP (R00332, EC 2.7.4.8). Catalysed by guanylate kinase: DA075_26145.
(4) GDP <=> GTP. ATP + GDP <=> ADP + GTP (R00330, EC 2.7.4.6). Catalysed by nucleoside-diphosphate kinase: DA075_05435.

Pyrimidine ribonucleotide biosynthesis, UMP => UDP/UTP,CDP/CTP (module M00052, complete in this genome):
(1) UMP <=> UDP. ATP + UMP <=> ADP + UDP (R00158, EC 2.7.4.22). Catalysed by uridylate kinase: DA075_02525.
(2) UDP <=> UTP. ATP + UDP <=> ADP + UTP (R00156, EC 2.7.4.6). Catalysed by nucleoside-diphosphate kinase: DA075_05435.
(3) UTP <=> CTP. ATP + UTP + Ammonia <=> ADP + Orthophosphate + CTP (R00571, EC 6.3.4.2). Catalysed by CTP synthase: DA075_17825. Alternatively: ATP + UTP + L-Glutamine + H2O <=> ADP + Orthophosphate + CTP + L-Glutamate (R00573, EC 6.3.4.2). Catalysed by CTP synthase: DA075_17825.
(4) CTP <=> CDP. ATP + CDP <=> ADP + CTP (R00570, EC 2.7.4.6). Catalysed by nucleoside-diphosphate kinase: DA075_05435.

NAD biosynthesis, aspartate => quinolinate => NAD (module M00115, complete in this genome):
(1) L-Aspartate <=> Iminoaspartate. L-Aspartate + Oxygen <=> Iminoaspartate + Hydrogen peroxide (R00481, EC 1.4.3.16). Catalysed by L-aspartate oxidase: DA075_25020.
(2) Iminoaspartate <=> Quinolinate. Quinolinate + 2 H2O + Orthophosphate <=> Iminoaspartate + Glycerone phosphate (R04292, EC 2.5.1.72). Catalysed by quinolinate synthase: DA075_25015.
(3) Quinolinate <=> Nicotinate D-ribonucleotide. Nicotinate D-ribonucleotide + Diphosphate + CO2 <=> Quinolinate + 5-Phospho-alpha-D-ribose 1-diphosphate (R03348, EC 2.4.2.19). Catalysed by nicotinate-nucleotide pyrophosphorylase (carboxylating): DA075_25025.
(4) Nicotinate D-ribonucleotide <=> Deamino-NAD+. ATP + Nicotinate D-ribonucleotide <=> Diphosphate + Deamino-NAD+ (R03005, EC 2.7.7.18). Catalysed by nicotinate-nucleotide adenylyltransferase: DA075_24030.
(5) Deamino-NAD+ <=> NAD+. ATP + Deamino-NAD+ + L-Glutamine + H2O <=> AMP + Diphosphate + NAD+ + L-Glutamate (R00257, EC 6.3.5.1). Catalysed by NAD+ synthase (glutamine-hydrolysing): DA075_05840.

Coenzyme A biosynthesis, pantothenate => CoA (module M00120, complete in this genome):
(1) Pantothenate <=> D-4'-Phosphopantothenate. ATP + Pantothenate <=> ADP + D-4'-Phosphopantothenate (R03018, EC 2.7.1.33). Catalysed by type I pantothenate kinase: DA075_15140.
(2) D-4'-Phosphopantothenate <=> (R)-4'-Phosphopantothenoyl-L-cysteine. CTP + D-4'-Phosphopantothenate + L-Cysteine <=> CMP + Diphosphate + (R)-4'-Phosphopantothenoyl-L-cysteine (R04231, EC 6.3.2.5). Catalysed by phosphopantothenoylcysteine decarboxylase / phosphopantothenate---cysteine ligase: coaBC (DA075_25490).
(3) (R)-4'-Phosphopantothenoyl-L-cysteine <=> Pantetheine 4'-phosphate. (R)-4'-Phosphopantothenoyl-L-cysteine <=> Pantetheine 4'-phosphate + CO2 (R03269, EC 4.1.1.36). Catalysed by phosphopantothenoylcysteine decarboxylase / phosphopantothenate---cysteine ligase: coaBC.
(4) Pantetheine 4'-phosphate <=> Dephospho-CoA. ATP + Pantetheine 4'-phosphate <=> Diphosphate + Dephospho-CoA (R03035, EC 2.7.7.3). Catalysed by pantetheine-phosphate adenylyltransferase: DA075_01685.
(5) Dephospho-CoA <=> CoA. ATP + Dephospho-CoA <=> ADP + CoA (R00130, EC 2.7.1.24). Catalysed by dephospho-CoA kinase: DA075_12325.

Molybdenum cofactor biosynthesis, GTP => molybdenum cofactor (module M00880, complete in this genome):
(1) GTP <=> (8S)-3',8-Cyclo-7,8-dihydroguanosine 5'-triphosphate. GTP + S-Adenosyl-L-methionine + Reduced acceptor <=> (8S)-3',8-Cyclo-7,8-dihydroguanosine 5'-triphosphate + 5'-Deoxyadenosine + L-Methionine + Acceptor (R09394, EC 4.1.99.22). Catalysed by GTP 3',8-cyclase: DA075_01520.
(2) (8S)-3',8-Cyclo-7,8-dihydroguanosine 5'-triphosphate <=> Precursor Z. (8S)-3',8-Cyclo-7,8-dihydroguanosine 5'-triphosphate + H2O <=> Precursor Z + Diphosphate (R11372, EC 4.6.1.17). Catalysed by cyclic pyranopterin monophosphate synthase: moaC (DA075_11460).
(3) Precursor Z <=> Molybdopterin. Precursor Z + 2 Thiocarboxy-[sulfur-carrier protein] <=> Molybdopterin + 2 Sulfur-carrier protein (R09395, EC 2.8.1.12). Catalysed by molybdopterin synthase catalytic subunit: DA075_00820.
(4) Molybdopterin <=> Adenylated molybdopterin. ATP + Molybdopterin <=> Diphosphate + Adenylated molybdopterin (R09726, EC 2.7.7.75). Catalysed by molybdopterin adenylyltransferase: moaB (DA075_04700).
(5) Adenylated molybdopterin <=> Molybdoenzyme molybdenum cofactor. Adenylated molybdopterin + Molybdate <=> Molybdoenzyme molybdenum cofactor + AMP + H2O (R09735, EC 2.10.1.1). Catalysed by molybdopterin molybdotransferase: DA075_11455, DA075_27310, DA075_27320, DA075_27325.

Adenine ribonucleotide biosynthesis, IMP => ADP,ATP (module M00049, complete in this genome):
(1) IMP <=> N6-(1,2-Dicarboxyethyl)-AMP. GTP + IMP + L-Aspartate <=> GDP + Orthophosphate + N6-(1,2-Dicarboxyethyl)-AMP (R01135, EC 6.3.4.4). Catalysed by adenylosuccinate synthase: DA075_13585.
(2) N6-(1,2-Dicarboxyethyl)-AMP <=> AMP. N6-(1,2-Dicarboxyethyl)-AMP <=> Fumarate + AMP (R01083, EC 4.3.2.2). Catalysed by adenylosuccinate lyase: DA075_13610.
(3) AMP <=> ADP. ATP + AMP <=> 2 ADP (R00127, EC 2.7.4.3). Catalysed by adenylate kinase: DA075_14030.
(4) ADP <=> ATP. ATP + NDP <=> ADP + Nucleoside triphosphate (R00331, EC 2.7.4.6). Catalysed by nucleoside-diphosphate kinase: DA075_05435.

C1-unit interconversion, prokaryotes (module M00140, complete in this genome):
(1) Tetrahydrofolate <=> 5,10-Methylenetetrahydrofolate. Reaction R00945 (DA075_00460, glyA), as in step 1 of module M00346.
(2) 5,10-Methylenetetrahydrofolate <=> 5,10-Methenyltetrahydrofolate. 5,10-Methylenetetrahydrofolate + NADP+ <=> 5,10-Methenyltetrahydrofolate + NADPH (R01220, EC 1.5.1.5). Catalysed by methylenetetrahydrofolate/methylenetetrahydromethanopterin dehydrogenase (NADP+): DA075_26530.
(3) 5,10-Methenyltetrahydrofolate <=> 10-Formyltetrahydrofolate. 5,10-Methenyltetrahydrofolate + H2O <=> 10-Formyltetrahydrofolate + H+ (R01655, EC 3.5.4.9). Catalysed by methenyltetrahydrofolate cyclohydrolase: DA075_26535.
(4) 10-Formyltetrahydrofolate <=> Tetrahydrofolate. Tetrahydrofolate + Formate + ATP <=> ADP + Orthophosphate + 10-Formyltetrahydrofolate (R00943, EC 6.3.4.3). Catalysed by formate--tetrahydrofolate ligase: DA075_20265.

Assimilatory sulfate reduction, sulfate => H2S (module M00176, complete in this genome):
(1) Sulfate <=> Adenylyl sulfate. ATP + Sulfate <=> Diphosphate + Adenylyl sulfate (R00529, EC 2.7.7.4). Catalysed by sulfate adenylyltransferase subunit 1: DA075_27050; sulfate adenylyltransferase subunit 2: DA075_27055.
(2) Adenylyl sulfate <=> 3'-Phosphoadenylyl sulfate. ATP + Adenylyl sulfate <=> ADP + 3'-Phosphoadenylyl sulfate (R00509, EC 2.7.1.25). Catalysed by adenylylsulfate kinase: cysC (DA075_15940).
(3) 3'-Phosphoadenylyl sulfate <=> Sulfite. Thioredoxin + 3'-Phosphoadenylyl sulfate <=> Thioredoxin disulfide + Sulfite + Adenosine 3',5'-bisphosphate (R02021, EC 1.8.4.8). Catalysed by phosphoadenosine phosphosulfate reductase: DA075_27060.
(4) Sulfite <=> Hydrogen sulfide. Hydrogen sulfide + 3 NADP+ + 3 H2O <=> Sulfite + 3 NADPH + 3 H+ (R00858, EC 1.8.1.2). Catalysed by sulfite reductase (NADPH) flavoprotein alpha-component: DA075_25675, DA075_27070; sulfite reductase (NADPH) hemoprotein beta-component: DA075_27075.

Glycine cleavage system (module M00621, complete in this genome):
(1) Glycine + Lipoylprotein <=> [Protein]-S8-aminomethyldihydrolipoyllysine + CO2 (R03425, EC 1.4.4.2). Catalysed by glycine cleavage system P protein (glycine dehydrogenase): gcvP (DA075_12340).
(2) [Protein]-S8-aminomethyldihydrolipoyllysine + Tetrahydrofolate <=> Dihydrolipoylprotein + 5,10-Methylenetetrahydrofolate + Ammonia (R04125, EC 2.1.2.10). Catalysed by glycine cleavage system T protein (aminomethyltransferase): DA075_12350.
(3) Dihydrolipoylprotein <=> Lipoylprotein. Dihydrolipoylprotein + NAD+ <=> Lipoylprotein + NADH + H+ (R03815, EC 1.8.1.4). Catalysed by dihydrolipoyl dehydrogenase: lpdA, DA075_12030, DA075_26150.
(4) From the substrate of step 2: Glycine + Tetrahydrofolate <=> Ammonia + 5,10-Methylenetetrahydrofolate. Glycine + Tetrahydrofolate + NAD+ <=> 5,10-Methylenetetrahydrofolate + Ammonia + CO2 + NADH + H+ (R01221, EC 1.4.1.27). Catalysed by glycine cleavage system P protein (glycine dehydrogenase): gcvP; dihydrolipoyl dehydrogenase: lpdA, DA075_12030, DA075_26150; glycine cleavage system T protein (aminomethyltransferase): DA075_12350; glycine cleavage system H protein: gcvH (DA075_12345).

Assimilatory nitrate reduction, nitrate => ammonia (module M00531, complete in this genome):
(1) Nitrate <=> Nitrite. Nitrite + Acceptor + H2O <=> Nitrate + Reduced acceptor (R00798, EC 1.7.99.-). Catalysed by assimilatory nitrate reductase catalytic subunit: DA075_25685; nitrate reductase gamma subunit: narI (DA075_29560).
(2) Nitrite <=> Ammonia. Ammonia + 2 H2O + 6 Oxidized ferredoxin <=> Nitrite + 6 Reduced ferredoxin + 6 H+ (R00790, EC 1.7.7.1). Catalysed by ferredoxin-nitrite reductase: nirA (DA075_25670). Alternatively: Ammonia + 3 NAD+ + 2 H2O <=> Nitrite + 3 NADH + 3 H+ (R00787, EC 1.7.1.4). Catalysed by nitrite reductase [NAD(P)H] large subunit: DA075_25665. Alternatively: Ammonia + 3 NADP+ + 2 H2O <=> Nitrite + 3 NADPH + 3 H+ (R00789, EC 1.7.1.4). Catalysed by nitrite reductase [NAD(P)H] large subunit: DA075_25665.

Catechol ortho-cleavage, catechol => 3-oxoadipate (module M00568, complete in this genome):
(1) Catechol <=> cis,cis-Muconate. Catechol + Oxygen <=> cis,cis-Muconate (R00817, EC 1.13.11.1). Catalysed by catechol 1,2-dioxygenase: catA (DA075_16965).
(2) cis,cis-Muconate <=> (S)-5-Oxo-2,5-dihydrofuran-2-acetate (R06989, EC 5.5.1.1). Catalysed by muconate cycloisomerase: DA075_02810, DA075_16960.
(3) (S)-5-Oxo-2,5-dihydrofuran-2-acetate <=> 2-Oxo-2,3-dihydrofuran-5-acetate (R06990, EC 5.3.3.4). Catalysed by muconolactone D-isomerase: catC (DA075_16955).
(4) 2-Oxo-2,3-dihydrofuran-5-acetate <=> 3-Oxoadipate. 2-Oxo-2,3-dihydrofuran-5-acetate + H2O <=> 3-Oxoadipate (R02991, EC 3.1.1.24). Catalysed by 3-oxoadipate enol-lactonase / 4-carboxymuconolactone decarboxylase: pcaD (DA075_03115).

Leucine biosynthesis, 2-oxoisovalerate => 2-oxoisocaproate (module M00432, complete in this genome):
(1) 3-Methyl-2-oxobutanoic acid + Acetyl-CoA <=> alpha-Isopropylmalate. alpha-Isopropylmalate + CoA <=> Acetyl-CoA + 3-Methyl-2-oxobutanoic acid + H2O (R01213, EC 2.3.3.13). Catalysed by 2-isopropylmalate synthase: DA075_29415.
(2) alpha-Isopropylmalate => (2R,3S)-3-Isopropylmalate. alpha-Isopropylmalate <=> 2-Isopropylmaleate + H2O (R03968, EC 4.2.1.33). Catalysed by 3-isopropylmalate/(R)-2-methylmalate dehydratase large subunit: leuC (DA075_09395), leuC (DA075_17615); 3-isopropylmalate/(R)-2-methylmalate dehydratase small subunit: leuD (DA075_05070), leuD (DA075_09400). Then: (2R,3S)-3-Isopropylmalate <=> 2-Isopropylmaleate + H2O (R04001, EC 4.2.1.33). Catalysed by 3-isopropylmalate/(R)-2-methylmalate dehydratase large subunit: leuC; 3-isopropylmalate/(R)-2-methylmalate dehydratase small subunit: leuD.
(3) (2R,3S)-3-Isopropylmalate <=> 4-Methyl-2-oxopentanoate. (2R,3S)-3-Isopropylmalate + NAD+ <=> (2S)-2-Isopropyl-3-oxosuccinate + NADH + H+ (R04426, EC 1.1.1.85). Catalysed by 3-isopropylmalate dehydrogenase: DA075_14485, leuB (DA075_24670). Then: 4-Methyl-2-oxopentanoate + CO2 <=> (2S)-2-Isopropyl-3-oxosuccinate (R01652). Non-enzymatic.

Fatty acid biosynthesis, initiation (module M00082, complete in this genome):
(1) Acetyl-CoA <=> Malonyl-CoA. ATP + Acetyl-CoA + HCO3- <=> ADP + Orthophosphate + Malonyl-CoA (R00742, EC 6.4.1.2). Catalysed by acetyl-CoA carboxylase, biotin carboxylase subunit: accC (DA075_11165); acetyl-CoA carboxylase carboxyl transferase subunit alpha: DA075_16600; acetyl-CoA carboxylase carboxyl transferase subunit beta: DA075_23445; acetyl-CoA carboxylase biotin carboxyl carrier protein: accB (DA075_11160).
(2) Malonyl-CoA <=> Malonyl-[acyl-carrier protein]. Malonyl-CoA + Acyl-carrier protein <=> CoA + Malonyl-[acyl-carrier protein] (R01626, EC 2.3.1.39). Catalysed by [acyl-carrier-protein] S-malonyltransferase: fabD (DA075_15065), DA075_34115.
(3) From the substrate of step 1: Acetyl-CoA <=> Acetyl-[acyl-carrier protein]. Reaction R01624. No gene is listed for this step.
(4) Acetyl-[acyl-carrier protein] + Malonyl-[acyl-carrier protein] <=> Acetoacetyl-[acp]. Reaction R04355 (DA075_09015, DA075_09180, DA075_09185, fabF), as in step 1 of module M00083.
  Alternative to steps 3-4: Acetyl-CoA + Malonyl-[acyl-carrier protein] <=> Acetoacetyl-[acp]. Acetyl-CoA + Malonyl-[acyl-carrier protein] <=> Acetoacetyl-[acp] + CoA + CO2 (R10707, EC 2.3.1.180). Catalysed by 3-oxoacyl-[acyl-carrier-protein] synthase III: DA075_20465.

dTDP-L-Rha biosynthesis, Glc-1P => dTDP-L-Rha (module M00793, complete in this genome):
(1) D-Glucose 1-phosphate <=> dTDP-glucose. dTTP + D-Glucose 1-phosphate <=> Diphosphate + dTDP-glucose (R02328, EC 2.7.7.24). Catalysed by glucose-1-phosphate thymidylyltransferase: rfbA (DA075_15390).
(2) dTDP-glucose <=> dTDP-4-oxo-6-deoxy-D-glucose. dTDP-glucose <=> dTDP-4-oxo-6-deoxy-D-glucose + H2O (R06513, EC 4.2.1.46). Catalysed by dTDP-glucose 4,6-dehydratase: rfbB (DA075_15400).
(3) dTDP-4-oxo-6-deoxy-D-glucose <=> dTDP-4-dehydro-beta-L-rhamnose (R06514, EC 5.1.3.13). Catalysed by dTDP-4-dehydrorhamnose 3,5-epimerase: rfbC (DA075_15405).
(4) dTDP-4-dehydro-beta-L-rhamnose <=> dTDP-L-rhamnose. dTDP-L-rhamnose + NADP+ <=> dTDP-4-dehydro-beta-L-rhamnose + NADPH + H+ (R02777, EC 1.1.1.133). Catalysed by dTDP-4-dehydrorhamnose reductase: rfbD (DA075_15395).

Lipoic acid biosynthesis, plants and bacteria, octanoyl-ACP => dihydrolipoyl-E2/H (module M00881, complete in this genome):
(1) Octanoyl-[acp] <=> [Lipoyl-carrier protein E2]-N6-octanoyl-L-lysine. Octanoyl-[acp] + Lipoyl-carrier protein E2 <=> [Lipoyl-carrier protein E2]-N6-octanoyl-L-lysine + Acyl-carrier protein (R12427, EC 2.3.1.181). Catalysed by lipoyl(octanoyl) transferase: DA075_24155.
(2) [Lipoyl-carrier protein E2]-N6-octanoyl-L-lysine <=> Enzyme N6-(dihydrolipoyl)lysine. [Lipoyl-carrier protein E2]-N6-octanoyl-L-lysine + [Fe-S] cluster scaffold protein carrying a [4Fe-4S]2+ cluster + 2 S-Adenosyl-L-methionine + 2 Reduced [2Fe-2S] ferredoxin + 8 H+ <=> Enzyme N6-(dihydrolipoyl)lysine + [Fe-S] cluster scaffold protein + 2 Hydrogen sulfide + 4 Fe2+ + 2 L-Methionine + 2 5'-Deoxyadenosine + 2 Oxidized [2Fe-2S] ferredoxin (R12423, EC 2.8.1.8). Catalysed by lipoyl synthase: lipA (DA075_06430).
(3) From the substrate of step 1: Octanoyl-[acp] <=> [Glycine cleavage system H]-N6-octanoyl-L-lysine. Octanoyl-[acp] + Glycine cleavage system H <=> [Glycine cleavage system H]-N6-octanoyl-L-lysine + Acyl-carrier protein (R12428, EC 2.3.1.181). Catalysed by lipoyl(octanoyl) transferase: DA075_24155.
(4) [Glycine cleavage system H]-N6-octanoyl-L-lysine <=> Dihydrolipoylprotein. [Glycine cleavage system H]-N6-octanoyl-L-lysine + [Fe-S] cluster scaffold protein carrying a [4Fe-4S]2+ cluster + 2 S-Adenosyl-L-methionine + 2 Reduced [2Fe-2S] ferredoxin + 8 H+ <=> Dihydrolipoylprotein + [Fe-S] cluster scaffold protein + 2 Hydrogen sulfide + 4 Fe2+ + 2 L-Methionine + 2 5'-Deoxyadenosine + 2 Oxidized [2Fe-2S] ferredoxin (R12424, EC 2.8.1.8). Catalysed by lipoyl synthase: lipA.

Guanine ribonucleotide degradation, GMP => Urate (module M00959, complete in this genome):
(1) GMP <=> Guanosine. GMP + H2O <=> Guanosine + Orthophosphate (R01227, EC 3.1.3.5). Catalysed by 5'/3'-nucleotidase: DA075_09470; 5'-nucleotidase / UDP-sugar diphosphatase: DA075_19835.
(2) Guanosine <=> Guanine. Guanosine + Orthophosphate <=> Guanine + alpha-D-Ribose 1-phosphate (R02147, EC 2.4.2.1). Catalysed by purine-nucleoside phosphorylase: DA075_19725; purine-nucleoside/S-methyl-5'-thioadenosine phosphorylase / adenosine deaminase: pgeF.
(3) Guanine <=> Xanthine. Guanine + H2O <=> Xanthine + Ammonia (R01676, EC 3.5.4.3). Catalysed by guanine deaminase: DA075_19670.
(4) Xanthine <=> Urate. Reaction R02103 (DA075_01325, DA075_03315, DA075_29020, DA075_01330, DA075_03320, DA075_29025, DA075_01335, DA075_03325, DA075_29030), as in step 7 of module M00958.

Serine biosynthesis, glycerate-3P => serine (module M00020, complete in this genome):
(1) 3-Phospho-D-glycerate <=> 3-Phosphonooxypyruvate. 3-Phospho-D-glycerate + NAD+ <=> 3-Phosphonooxypyruvate + NADH + H+ (R01513, EC 1.1.1.95). Catalysed by D-3-phosphoglycerate dehydrogenase / 2-oxoglutarate reductase: DA075_13800, DA075_14165.
(2) 3-Phosphonooxypyruvate <=> O-Phospho-L-serine. O-Phospho-L-serine + 2-Oxoglutarate <=> 3-Phosphonooxypyruvate + L-Glutamate (R04173, EC 2.6.1.52). Catalysed by phosphoserine aminotransferase: DA075_14170.
(3) O-Phospho-L-serine <=> L-Serine. O-Phospho-L-serine + H2O <=> L-Serine + Orthophosphate (R00582, EC 3.1.3.3). Catalysed by phosphoserine phosphatase: serB (DA075_26835).

Proline biosynthesis, glutamate => proline (module M00015, complete in this genome):
(1) L-Glutamate <=> L-Glutamyl 5-phosphate. ATP + L-Glutamate <=> ADP + L-Glutamyl 5-phosphate (R00239, EC 2.7.2.11). Catalysed by glutamate 5-kinase: DA075_03225.
(2) L-Glutamyl 5-phosphate <=> L-Glutamate 5-semialdehyde. L-Glutamate 5-semialdehyde + Orthophosphate + NADP+ <=> L-Glutamyl 5-phosphate + NADPH + H+ (R03313, EC 1.2.1.41). Catalysed by glutamate-5-semialdehyde dehydrogenase: DA075_24035.
(3) L-Glutamate 5-semialdehyde <=> (S)-1-Pyrroline-5-carboxylate. L-Glutamate 5-semialdehyde <=> (S)-1-Pyrroline-5-carboxylate + H2O (R03314). Non-enzymatic.
(4) (S)-1-Pyrroline-5-carboxylate <=> L-Proline. L-Proline + NADP+ <=> (S)-1-Pyrroline-5-carboxylate + NADPH + H+ (R01251, EC 1.5.1.2). Catalysed by pyrroline-5-carboxylate reductase: DA075_00420.

Propanoyl-CoA metabolism, propanoyl-CoA => succinyl-CoA (module M00741, complete in this genome):
(1) Propanoyl-CoA <=> (S)-Methylmalonyl-CoA. ATP + Propanoyl-CoA + HCO3- <=> ADP + Orthophosphate + (S)-Methylmalonyl-CoA (R01859, EC 6.4.1.3). Catalysed by propionyl-CoA carboxylase alpha subunit: DA075_23345; propionyl-CoA carboxylase beta subunit: DA075_15385.
(2) (S)-Methylmalonyl-CoA <=> (R)-Methylmalonyl-CoA. (R)-Methylmalonyl-CoA <=> (S)-Methylmalonyl-CoA (R02765, EC 5.1.99.1). Catalysed by methylmalonyl-CoA/ethylmalonyl-CoA epimerase: mce (DA075_08645).
(3) (R)-Methylmalonyl-CoA <=> Succinyl-CoA (R00833, EC 5.4.99.2). Catalysed by methylmalonyl-CoA mutase: DA075_04210, DA075_30050.

UDP-Glc biosynthesis, Glc => UDP-Glc (module M00549, complete in this genome):
(1) alpha-D-Glucose <=> alpha-D-Glucose 6-phosphate. ATP + alpha-D-Glucose <=> ADP + alpha-D-Glucose 6-phosphate (R01786, EC 2.7.1.2). Catalysed by glucokinase: DA075_20520.
(2) alpha-D-Glucose 6-phosphate <=> D-Glucose 1-phosphate. D-Glucose 1-phosphate <=> alpha-D-Glucose 6-phosphate (R00959, EC 5.4.2.2). Catalysed by phosphoglucomutase: DA075_21335.
(3) D-Glucose 1-phosphate <=> UDP-glucose. UTP + D-Glucose 1-phosphate <=> Diphosphate + UDP-glucose (R00289, EC 2.7.7.9). Catalysed by UTP--glucose-1-phosphate uridylyltransferase: galU (DA075_05515).

Phosphatidylcholine (PC) biosynthesis, PE => PC (module M00091, complete in this genome):
(1) Phosphatidylethanolamine <=> Phosphatidyl-N-methylethanolamine. S-Adenosyl-L-methionine + Phosphatidylethanolamine <=> S-Adenosyl-L-homocysteine + Phosphatidyl-N-methylethanolamine (R02056, EC 2.1.1.17). Catalysed by phosphatidylethanolamine/phosphatidyl-N-methylethanolamine N-methyltransferase: DA075_26465, DA075_32330.
(2) Phosphatidyl-N-methylethanolamine <=> Phosphatidyl-N-dimethylethanolamine. S-Adenosyl-L-methionine + Phosphatidyl-N-methylethanolamine <=> S-Adenosyl-L-homocysteine + Phosphatidyl-N-dimethylethanolamine (R03424, EC 2.1.1.71). Catalysed by phosphatidylethanolamine/phosphatidyl-N-methylethanolamine N-methyltransferase: DA075_26465, DA075_32330.
(3) Phosphatidyl-N-dimethylethanolamine <=> Phosphatidylcholine. S-Adenosyl-L-methionine + Phosphatidyl-N-dimethylethanolamine <=> S-Adenosyl-L-homocysteine + Phosphatidylcholine (R01320, EC 2.1.1.71). Catalysed by phosphatidylethanolamine/phosphatidyl-N-methylethanolamine N-methyltransferase: DA075_26465, DA075_32330.

Phosphatidylethanolamine (PE) biosynthesis, PA => PS => PE (module M00093, complete in this genome):
(1) Phosphatidate <=> CDP-diacylglycerol. CTP + Phosphatidate <=> Diphosphate + CDP-diacylglycerol (R01799, EC 2.7.7.41). Catalysed by phosphatidate cytidylyltransferase: DA075_02510.
(2) CDP-diacylglycerol <=> Phosphatidylserine. CDP-diacylglycerol + L-Serine <=> CMP + Phosphatidylserine (R01800, EC 2.7.8.8). Catalysed by CDP-diacylglycerol---serine O-phosphatidyltransferase: pssA (DA075_11930).
(3) Phosphatidylserine <=> Phosphatidylethanolamine. Phosphatidylserine <=> Phosphatidylethanolamine + CO2 (R02055, EC 4.1.1.65). Catalysed by phosphatidylserine decarboxylase: DA075_11935, DA075_18025.

Arginine biosynthesis, ornithine => arginine (module M00844, complete in this genome):
(1) Carbamoyl phosphate + L-Ornithine <=> L-Citrulline. Carbamoyl phosphate + L-Ornithine <=> Orthophosphate + L-Citrulline (R01398, EC 2.1.3.3). Catalysed by ornithine carbamoyltransferase: argF (DA075_05120).
(2) L-Citrulline + L-Aspartate <=> N-(L-Arginino)succinate. ATP + L-Citrulline + L-Aspartate <=> AMP + Diphosphate + N-(L-Arginino)succinate (R01954, EC 6.3.4.5). Catalysed by argininosuccinate synthase: DA075_24645.
(3) N-(L-Arginino)succinate <=> L-Arginine + Fumarate. N-(L-Arginino)succinate <=> Fumarate + L-Arginine (R01086, EC 4.3.2.1). Catalysed by argininosuccinate lyase: argH (DA075_16515).

GDP-Man biosynthesis, Fru-6P => GDP-Man (module M01000, complete in this genome):
(1) D-Fructose 6-phosphate <=> D-Mannose 6-phosphate. D-Mannose 6-phosphate <=> D-Fructose 6-phosphate (R00772, EC 5.3.1.8). Catalysed by mannose-1-phosphate guanylyltransferase / mannose-6-phosphate isomerase: DA075_16130.
(2) D-Mannose 6-phosphate <=> D-Mannose 1-phosphate (R01818, EC 5.4.2.8). Catalysed by phosphomannomutase: DA075_02360, DA075_34695.
(3) D-Mannose 1-phosphate <=> GDP-mannose. GTP + D-Mannose 1-phosphate <=> Diphosphate + GDP-mannose (R00885, EC 2.7.7.13). Catalysed by mannose-1-phosphate guanylyltransferase / mannose-6-phosphate isomerase: DA075_16130.

Cysteine biosynthesis, serine => cysteine (module M00021, complete in this genome):
(1) L-Serine <=> O-Acetyl-L-serine. L-Serine + Acetyl-CoA <=> O-Acetyl-L-serine + CoA (R00586, EC 2.3.1.30). Catalysed by serine O-acetyltransferase: cysE (DA075_22765), DA075_25315, DA075_25360, cysE (DA075_30940).
(2) O-Acetyl-L-serine + Hydrogen sulfide <=> L-Cysteine. O-Acetyl-L-serine + Hydrogen sulfide <=> L-Cysteine + Acetate (R00897, EC 2.5.1.47). Catalysed by cysteine synthase: cysK (DA075_00250), DA075_15865, DA075_28580.

Polyamine biosynthesis, arginine => ornithine => putrescine (module M00134, complete in this genome):
(1) L-Arginine <=> L-Ornithine. L-Arginine + H2O <=> L-Ornithine + Urea (R00551, EC 3.5.3.1). Catalysed by arginase: rocF (DA075_05455).
(2) L-Ornithine <=> Putrescine. L-Ornithine <=> Putrescine + CO2 (R00670, EC 4.1.1.17). Catalysed by ornithine decarboxylase: DA075_02730, DA075_29050.

GABA biosynthesis, eukaryotes, putrescine => GABA (module M00135, complete in this genome):
(1) Putrescine <=> N-Acetylputrescine. Reaction R01156. No gene is listed for this step.
(2) N-Acetylputrescine <=> N4-Acetylaminobutanal. N-Acetylputrescine + H2O + Oxygen <=> N4-Acetylaminobutanal + Ammonia + Hydrogen peroxide (R04025, EC 1.4.3.4). Catalysed by monoamine oxidase: DA075_30015.
(3) N4-Acetylaminobutanal <=> 4-Acetamidobutanoate. N4-Acetylaminobutanal + NAD+ + H2O <=> 4-Acetamidobutanoate + NADH + H+ (R05050, EC 1.2.1.3). Catalysed by aldehyde dehydrogenase (NAD+): DA075_01990, DA075_02040, DA075_29320.
(4) 4-Acetamidobutanoate <=> 4-Aminobutanoate. Reaction R01987. No gene is listed for this step.

Glutathione biosynthesis, glutamate => glutathione (module M00118, complete in this genome):
(1) L-Glutamate <=> gamma-L-Glutamyl-L-cysteine. ATP + L-Glutamate + L-Cysteine <=> ADP + Orthophosphate + gamma-L-Glutamyl-L-cysteine (R00894, EC 6.3.2.2). Catalysed by glutamate---cysteine ligase: DA075_02590; glutamate---cysteine ligase / carboxylate-amine ligase: DA075_04805, DA075_07195.
(2) gamma-L-Glutamyl-L-cysteine <=> Glutathione. ATP + gamma-L-Glutamyl-L-cysteine + Glycine <=> ADP + Orthophosphate + Glutathione (R00497, EC 6.3.2.3). Catalysed by glutathione synthase: DA075_00840.

Phosphate acetyltransferase-acetate kinase pathway, acetyl-CoA => acetate (module M00579, complete in this genome):
(1) Acetyl-CoA <=> Acetyl phosphate. Acetyl-CoA + Orthophosphate <=> CoA + Acetyl phosphate (R00230, EC 2.3.1.8). Catalysed by phosphate acetyltransferase: DA075_20860, DA075_34200.
(2) Acetyl phosphate <=> Acetate. ATP + Acetate <=> ADP + Acetyl phosphate (R00315, EC 2.7.2.1). Catalysed by acetate kinase: DA075_20865, DA075_34195.

CAM (Crassulacean acid metabolism), light (module M00169, complete in this genome):
(1) (S)-Malate <=> Pyruvate + CO2. (S)-Malate + NADP+ <=> Pyruvate + CO2 + NADPH + H+ (R00216, EC 1.1.1.40). Catalysed by malate dehydrogenase (oxaloacetate-decarboxylating)(NADP+): DA075_15655, DA075_23270, DA075_32115.
(2) Pyruvate <=> Phosphoenolpyruvate. ATP + Pyruvate + Orthophosphate <=> AMP + Phosphoenolpyruvate + Diphosphate (R00206, EC 2.7.9.1). Catalysed by pyruvate, orthophosphate dikinase: DA075_08620.

Proline degradation, proline => glutamate (module M00970, complete in this genome):
(1) L-Proline <=> (S)-1-Pyrroline-5-carboxylate. L-Proline + Quinone <=> (S)-1-Pyrroline-5-carboxylate + Hydroquinone (R01253, EC 1.5.5.2). Catalysed by RHH-type transcriptional regulator, proline utilization regulon repressor / proline dehydrogenase / delta 1-pyrroline-5-carboxylate dehydrogenase: DA075_00265.
(2) (S)-1-Pyrroline-5-carboxylate <=> L-Glutamate 5-semialdehyde. L-Glutamate 5-semialdehyde <=> (S)-1-Pyrroline-5-carboxylate + H2O (R03314). Non-enzymatic.
(3) L-Glutamate 5-semialdehyde <=> L-Glutamate. L-Glutamate 5-semialdehyde + NADP+ + H2O <=> L-Glutamate + NADPH + H+ (R13148, EC 1.2.1.88). Catalysed by RHH-type transcriptional regulator, proline utilization regulon repressor / proline dehydrogenase / delta 1-pyrroline-5-carboxylate dehydrogenase: DA075_00265.

UDP-GlcA/GalA biosynthesis, UDP-Glc => UDP-GlcA => UDP-GalA (module M00999, complete in this genome):
(1) UDP-glucose <=> UDP-glucuronate. UDP-glucose + H2O + 2 NAD+ <=> UDP-glucuronate + 2 NADH + 2 H+ (R00286, EC 1.1.1.22). Catalysed by UDPglucose 6-dehydrogenase: DA075_06245.
(2) UDP-glucuronate <=> UDP-D-galacturonate (R01385, EC 5.1.3.6). Catalysed by UDP-glucuronate 4-epimerase: DA075_12145.

3-Hydroxypropionate bi-cycle (module M00376, partly present):
(1) Acetyl-CoA <=> Malonyl-CoA. Reaction R00742 (accC, DA075_16600, DA075_23445, accB), as in step 1 of module M00082.
(2) Malonyl-CoA <=> 3-Oxopropanoate. Reaction R00740. No gene is listed for this step.
(3) 3-Oxopropanoate <=> 3-Hydroxypropanoate. Reaction R09289. No gene is listed for this step.
(4) 3-Hydroxypropanoate <=> 3-Hydroxypropionyl-CoA. Reaction R09286. No gene is listed for this step.
(5) 3-Hydroxypropionyl-CoA <=> Propenoyl-CoA. 3-Hydroxypropionyl-CoA <=> Propenoyl-CoA + H2O (R03045, EC 4.2.1.17). Catalysed by enoyl-CoA hydratase: DA075_27565; 3-hydroxyacyl-CoA dehydrogenase / enoyl-CoA hydratase / 3-hydroxybutyryl-CoA epimerase: DA075_10740.
(6) Propenoyl-CoA <=> Propanoyl-CoA. Propanoyl-CoA + NADP+ <=> Propenoyl-CoA + NADPH + H+ (R00919, EC 1.3.1.-). Catalysed by acrylyl-CoA reductase (NADPH): DA075_08595.
(7) Propanoyl-CoA <=> (S)-Methylmalonyl-CoA. Reaction R01859 (DA075_23345, DA075_15385), as in step 1 of module M00741.
(8) (S)-Methylmalonyl-CoA <=> (R)-Methylmalonyl-CoA. Reaction R02765 (mce), as in step 2 of module M00741.
(9) (R)-Methylmalonyl-CoA <=> Succinyl-CoA. Reaction R00833 (DA075_04210, DA075_30050), as in step 3 of module M00741.
(10) Succinyl-CoA <=> Succinate. Reaction R00406. No gene is listed for this step.
(11) Succinate <=> Fumarate. Reaction R02164 (DA075_14845, DA075_14840, sdhC, sdhD), as in step 8 of module M00009.
(12) Fumarate <=> (S)-Malate. Reaction R01082 (DA075_02050, fumC), as in step 9 of module M00009.
(13) (S)-Malate <=> L-Malyl-CoA. Reaction R00406. No gene is listed for this step.
(14) L-Malyl-CoA <=> Acetyl-CoA + Glyoxylate. Reaction R00473 (DA075_20140, DA075_27160), as in step 9 of module M00346.
